Alanine, aspartate and glutamate metabolism in Parasphaerochaeta coccoides DSM 17374
Subsystem of KBase model GCF_000208385.1, a genome-scale metabolic model of Parasphaerochaeta coccoides DSM 17374. It holds 13 reactions and 16 genes.
The model file names no subsystems; reactions are grouped by the subsystem or pathway that their identifiers have in BiGG, VMH, KEGG or MetaCyc, so a group may be only a fragment of its pathway.

1. Succinate-semialdehyde:NADP+ oxidoreductase, EC 1.2.1.16, 1.2.1.79
   NADPH + Succinate + 2 H+ -> H2O + NADP + 4-Oxobutanoate  (cytosol)

2. L-aspartate:L-glutamine amido-ligase (AMP-forming), EC 6.3.5.4
   H2O + ATP + L-Aspartate + L-Glutamine -> PPi + AMP + L-Glutamate + 2 H+ + L-Asparagine  (cytosol)
   Genes: SPICO_RS09020

3. L-Glutamate:ammonia ligase (ADP-forming), EC 6.3.1.2
   ATP + NH3 + L-Glutamate -> ADP + Phosphate + L-Glutamine + H+  (cytosol)
   Genes: SPICO_RS09085

4. L-Glutamine amidohydrolase, EC 3.5.1.2, 3.5.1.38, 6.3.5.4
   H2O + L-Glutamine -> NH3 + L-Glutamate  (cytosol)
   Genes: SPICO_RS06905

5. L-Glutamate:NADP+ oxidoreductase (deaminating), EC 1.4.1.3, 1.4.1.4
   H2O + NADP + L-Glutamate <-> NADPH + NH3 + 2-Oxoglutarate + H+  (cytosol)
   Genes: SPICO_RS09010 and SPICO_RS01875

6. L-Aspartate:2-oxoglutarate aminotransferase, EC 2.6.1.1
   2-Oxoglutarate + L-Aspartate <-> L-Glutamate + Oxaloacetate  (cytosol)
   Genes: SPICO_RS05360 and SPICO_RS00990

7. L-Glutamate:NADP+ oxidoreductase (transaminating), EC 1.4.1.13
   NADP + 2 L-Glutamate <-> NADPH + 2-Oxoglutarate + L-Glutamine + H+  (cytosol)
   Genes: SPICO_RS06500 and SPICO_RS05735 and SPICO_RS02895 and SPICO_RS05740 and SPICO_RS02900

8. L-glutamine:D-fructose-6-phosphate isomerase (deaminating), EC 2.6.1.16
   L-Glutamine + D-fructose-6-phosphate -> L-Glutamate + D-Glucosamine phosphate  (cytosol)

9. L-Alanine:2-oxoglutarate aminotransferase, EC 2.6.1.2
   Pyruvate + L-Glutamate -> 2-Oxoglutarate + L-Alanine  (cytosol)

10. L-Asparagine amidohydrolase, EC 3.5.1.1, 3.5.1.38
   H2O + L-Asparagine -> NH3 + L-Aspartate  (cytosol)
   Genes: SPICO_RS01320

11. L-Aspartate:ammonia ligase (AMP-forming), EC 6.3.1.1, 6.3.5.4
   ATP + NH3 + L-Aspartate -> PPi + AMP + 2 H+ + L-Asparagine  (cytosol)
   Genes: SPICO_RS07915

12. L-Citrulline:L-aspartate ligase (AMP-forming), EC 6.3.4.5
   ATP + L-Aspartate + Citrulline <-> PPi + AMP + 2 H+ + L-Argininosuccinate  (cytosol)
   Genes: SPICO_RS03635

13. 2-(Nomega-L-arginino)succinate arginine-lyase (fumarate-forming), EC 4.3.2.1
   L-Argininosuccinate <-> L-Arginine + Fumarate  (cytosol)
   Genes: SPICO_RS05395

Genes: SPICO_RS09020, SPICO_RS05395, SPICO_RS07915, SPICO_RS09085, SPICO_RS06905, SPICO_RS09010, SPICO_RS01875, SPICO_RS05360, SPICO_RS00990, SPICO_RS03635, SPICO_RS06500, SPICO_RS05735, SPICO_RS02895, SPICO_RS05740, SPICO_RS02900, SPICO_RS01320